EMBL GEMs Sporobacter termitidis DSM 10068: Cell Envelope Biosynthesis
Organism: Sporobacter termitidis DSM 10068
111 reactions and 40 genes.
The model file names no subsystems; reactions are grouped by the subsystem or pathway that their identifiers have in BiGG, VMH, KEGG or MetaCyc, so a group may be only a fragment of its pathway.

- Acetoacetyl-ACP + H+ + NADPH ⇌ (3R)-3-Hydroxyacyl-[acyl-carrier protein] + NADP+ in the cytosol. 3-oxoacyl-[acyl-carrier-protein] reductase (n-C4:0) (EC 1.1.1.100), encoded by WP_073077373.1 or WP_073079113.1 or WP_073079443.1 or WP_073079865.1 or WP_084726436.1 or WP_084726510.1.
- (3R)-3-Hydroxyacyl-[acyl-carrier protein] → But-2-enoyl-[acyl-carrier protein] + H2O in the cytosol. 3-hydroxyacyl-[acyl-carrier-protein] dehydratase (n-C4:0) (EC 4.2.1.58), encoded by WP_073077379.1.
- But-2-enoyl-[acyl-carrier protein] + H+ + NADH → Butyryl-ACP (n-C4:0ACP) + NAD+ in the cytosol. Enoyl-[acyl-carrier-protein] reductase (NADH) (n-C4:0) (EC 2.3.1.-), encoded by WP_073077369.1.
- Butyryl-ACP (n-C4:0ACP) + H+ + Malonyl-[acyl-carrier protein] → 3-Oxohexanoyl-[acyl-carrier protein] + Acyl carrier protein + CO2 in the cytosol. 3-oxoacyl-[acyl-carrier-protein] synthase (n-C6:0) (EC 2.3.1.86), encoded by WP_073077365.1 or WP_073077375.1.
- 3-Oxohexanoyl-[acyl-carrier protein] + H+ + NADPH ⇌ (R)-3-Hydroxyhexanoyl-[acyl-carrier protein] + NADP+ in the cytosol. 3-oxoacyl-[acyl-carrier-protein] reductase (n-C6:0) (EC 2.3.1.86), encoded by WP_073077373.1 or WP_073079113.1 or WP_073079443.1 or WP_073079865.1 or WP_084726436.1 or WP_084726510.1.
- (R)-3-Hydroxyhexanoyl-[acyl-carrier protein] → H2O + Trans-Hex-2-enoyl-[acyl-carrier protein] in the cytosol. 3-hydroxyacyl-[acyl-carrier-protein] dehydratase (n-C6:0) (EC 4.2.1.59), encoded by WP_073077379.1.
- H+ + NADH + Trans-Hex-2-enoyl-[acyl-carrier protein] → Hexanoyl-ACP (n-C6:0ACP) + NAD+ in the cytosol. Enoyl-[acyl-carrier-protein] reductase (NADH) (n-C6:0) (EC 2.3.1.-), encoded by WP_073077369.1.
- H+ + Hexanoyl-ACP (n-C6:0ACP) + Malonyl-[acyl-carrier protein] → 3-Oxooctanoyl-[acyl-carrier protein] + Acyl carrier protein + CO2 in the cytosol. 3-oxoacyl-[acyl-carrier-protein] synthase (n-C8:0) (EC 2.3.1.86), encoded by WP_073077365.1 or WP_073077375.1.
- 3-Oxooctanoyl-[acyl-carrier protein] + H+ + NADPH ⇌ (R)-3-Hydroxyoctanoyl-[acyl-carrier protein] + NADP+ in the cytosol. 3-oxoacyl-[acyl-carrier-protein] reductase (n-C8:0) (EC 2.3.1.86), encoded by WP_073077373.1 or WP_073079113.1 or WP_073079443.1 or WP_073079865.1 or WP_084726436.1 or WP_084726510.1.
- (R)-3-Hydroxyoctanoyl-[acyl-carrier protein] → H2O + Trans-Oct-2-enoyl-[acyl-carrier protein] in the cytosol. 3-hydroxyacyl-[acyl-carrier-protein] dehydratase (n-C8:0) (EC 4.2.1.59), encoded by WP_073077379.1.
- H+ + NADH + Trans-Oct-2-enoyl-[acyl-carrier protein] → NAD+ + Octanoyl-ACP (n-C8:0ACP) in the cytosol. Enoyl-[acyl-carrier-protein] reductase (NADH) (n-C8:0) (EC 2.3.1.-), encoded by WP_073077369.1.
- H+ + Malonyl-[acyl-carrier protein] + Octanoyl-ACP (n-C8:0ACP) → 3-Oxodecanoyl-[acyl-carrier protein] + Acyl carrier protein + CO2 in the cytosol. 3-oxoacyl-[acyl-carrier-protein] synthase (n-C10:0) (EC 2.3.1.86), encoded by WP_073077365.1 or WP_073077375.1.
- 3-Oxodecanoyl-[acyl-carrier protein] + H+ + NADPH ⇌ (R)-3-Hydroxydecanoyl-[acyl-carrier protein] + NADP+ in the cytosol. 3-oxoacyl-[acyl-carrier-protein] reductase (n-C10:0) (EC 2.3.1.86), encoded by WP_073077373.1 or WP_073079113.1 or WP_073079443.1 or WP_073079865.1 or WP_084726436.1 or WP_084726510.1.
- (R)-3-Hydroxydecanoyl-[acyl-carrier protein] → H2O + Trans-Dec-2-enoyl-[acyl-carrier protein] in the cytosol. 3-hydroxyacyl-[acyl-carrier-protein] dehydratase (n-C10:0) (EC 4.2.1.59), encoded by WP_073077379.1.
- H+ + NADH + Trans-Dec-2-enoyl-[acyl-carrier protein] → Decanoyl-ACP (n-C10:0ACP) + NAD+ in the cytosol. Enoyl-[acyl-carrier-protein] reductase (NADH) (n-C10:0) (EC 2.3.1.-), encoded by WP_073077369.1.
- Decanoyl-ACP (n-C10:0ACP) + H+ + Malonyl-[acyl-carrier protein] → 3-Oxododecanoyl-[acyl-carrier protein] + Acyl carrier protein + CO2 in the cytosol. 3-oxoacyl-[acyl-carrier-protein] synthase (n-C12:0) (EC 2.3.1.86), encoded by WP_073077365.1 or WP_073077375.1.
- 3-Oxododecanoyl-[acyl-carrier protein] + H+ + NADPH ⇌ (R)-3-Hydroxydodecanoyl-[acyl-carrier protein] + NADP+ in the cytosol. 3-oxoacyl-[acyl-carrier-protein] reductase (n-C12:0) (EC 2.3.1.86), encoded by WP_073077373.1 or WP_073079113.1 or WP_073079443.1 or WP_073079865.1 or WP_084726436.1 or WP_084726510.1.
- (R)-3-Hydroxydodecanoyl-[acyl-carrier protein] → H2O + Trans-Dodec-2-enoyl-[acyl-carrier protein] in the cytosol. 3-hydroxyacyl-[acyl-carrier-protein] dehydratase (n-C12:0) (EC 4.2.1.59), encoded by WP_073077379.1.
- H+ + NADH + Trans-Dodec-2-enoyl-[acyl-carrier protein] → Dodecanoyl-ACP (n-C12:0ACP) + NAD+ in the cytosol. Enoyl-[acyl-carrier-protein] reductase (NADH) (n-C12:0) (EC 2.3.1.-), encoded by WP_073077369.1.
- Dodecanoyl-ACP (n-C12:0ACP) + H+ + Malonyl-[acyl-carrier protein] → 3-Oxotetradecanoyl-[acyl-carrier protein] + Acyl carrier protein + CO2 in the cytosol. 3-oxoacyl-[acyl-carrier-protein] synthase (n-C14:0) (EC 2.3.1.86), encoded by WP_073077365.1 or WP_073077375.1.
- 3-Oxotetradecanoyl-[acyl-carrier protein] + H+ + NADPH ⇌ (R)-3-Hydroxytetradecanoyl-[acyl-carrier protein] + NADP+ in the cytosol. 3-oxoacyl-[acyl-carrier-protein] reductase (n-C14:0) (EC 2.3.1.86), encoded by WP_073077373.1 or WP_073079113.1 or WP_073079443.1 or WP_073079865.1 or WP_084726436.1 or WP_084726510.1.
- (R)-3-Hydroxytetradecanoyl-[acyl-carrier protein] → H2O + Trans-Tetradec-2-enoyl-[acyl-carrier protein] in the cytosol. 3-hydroxyacyl-[acyl-carrier-protein] dehydratase (n-C14:0) (EC 4.2.1.59), encoded by WP_073077379.1.
- H+ + NADH + Trans-Tetradec-2-enoyl-[acyl-carrier protein] → Myristoyl-ACP (n-C14:0ACP) + NAD+ in the cytosol. Enoyl-[acyl-carrier-protein] reductase (NADH) (n-C14:0) (EC 2.3.1.-), encoded by WP_073077369.1.
- H+ + Malonyl-[acyl-carrier protein] + Myristoyl-ACP (n-C14:0ACP) → 3-Oxohexadecanoyl-[acyl-carrier protein] + Acyl carrier protein + CO2 in the cytosol. 3-oxoacyl-[acyl-carrier-protein] synthase (n-C16:0) (EC 2.3.1.86), encoded by WP_073077365.1 or WP_073077375.1.
- 3-Oxohexadecanoyl-[acyl-carrier protein] + H+ + NADPH ⇌ R-3-hydroxypalmitoyl-[acyl-carrier protein] + NADP+ in the cytosol. 3-oxoacyl-[acyl-carrier-protein] reductase (n-C16:0) (EC 2.3.1.86), encoded by WP_073077373.1 or WP_073079113.1 or WP_073079443.1 or WP_073079865.1 or WP_084726436.1 or WP_084726510.1.
- R-3-hydroxypalmitoyl-[acyl-carrier protein] → H2O + Trans-Hexadec-2-enoyl-[acyl-carrier protein] in the cytosol. 3-hydroxyacyl-[acyl-carrier-protein] dehydratase (n-C16:0) (EC 4.2.1.59), encoded by WP_073077379.1.
- H+ + NADH + Trans-Hexadec-2-enoyl-[acyl-carrier protein] → NAD+ + Palmitoyl-ACP (n-C16:0ACP) in the cytosol. Enoyl-[acyl-carrier-protein] reductase (NADH) (n-C16:0) (EC 1.3.1.9), encoded by WP_073077369.1.
- H+ + Malonyl-[acyl-carrier protein] + Palmitoyl-ACP (n-C16:0ACP) → 3-Oxooctadecanoyl-[acyl-carrier protein] + Acyl carrier protein + CO2 in the cytosol. 3-oxoacyl-[acyl-carrier-protein] synthase (n-C18:0) (EC 2.3.1.41), encoded by WP_073077365.1 or WP_073077375.1.
- 3-Oxooctadecanoyl-[acyl-carrier protein] + H+ + NADPH ⇌ (R)-3-Hydroxyoctadecanoyl-[acyl-carrier protein] + NADP+ in the cytosol. 3-oxoacyl-[acyl-carrier-protein] reductase (n-C18:0) (EC 1.1.1.100), encoded by WP_073077373.1 or WP_073079113.1 or WP_073079443.1 or WP_073079865.1 or WP_084726436.1 or WP_084726510.1.
- (R)-3-Hydroxyoctadecanoyl-[acyl-carrier protein] → H2O + Trans-octadec-2-enoyl-[acyl-carrier protein] in the cytosol. 3-hydroxyacyl-[acyl-carrier-protein] dehydratase (n-C18:0) (EC 4.2.1.61), encoded by WP_073077379.1.
- H+ + NADH + Trans-octadec-2-enoyl-[acyl-carrier protein] → NAD+ + Octadecanoyl-ACP (n-C18:0ACP) in the cytosol. Enoyl-[acyl-carrier-protein] reductase (NADH) (n-C18:0) (EC 1.3.1.9), encoded by WP_073077369.1.
- Acyl carrier protein + ATP + Tetradecanoate (n-C14:0) → AMP + Myristoyl-ACP (n-C14:0ACP) + Diphosphate in the cytosol. Acyl-[acyl-carrier-protein] synthetase (n-C14:0) (EC 6.2.1.20), no gene assigned.
- Acyl carrier protein + ATP + Tetradecenoate (n-C14:1) → AMP + Diphosphate + Cis-tetradec-7-enoyl-[acyl-carrier protein] (n-C14:1) in the cytosol. Acyl-[acyl-carrier-protein] synthetase  (n-C14:1) (EC 6.2.1.20), no gene assigned.
- H+ + Malonyl-[acyl-carrier protein] + Cis-tetradec-7-enoyl-[acyl-carrier protein] (n-C14:1) → 3-oxo-cis-palm-9-eoyl-[acyl-carrier protein] + Acyl carrier protein + CO2 in the cytosol. 3-oxoacyl-[acyl-carrier-protein] synthase (n-C16:1) (EC 2.3.1.41), encoded by WP_073077365.1 or WP_073077375.1.
- 3-oxo-cis-palm-9-eoyl-[acyl-carrier protein] + H+ + NADPH → (R)-3-hydroxy-cis-palm-9-eoyl-[acyl-carrier protein] + NADP+ in the cytosol. 3-oxoacyl-[acyl-carrier-protein] reductase (n-C16:1) (EC 1.1.1.100), encoded by WP_073077373.1 or WP_073079113.1 or WP_073079443.1 or WP_073079865.1 or WP_084726436.1 or WP_084726510.1.
- (R)-3-hydroxy-cis-palm-9-eoyl-[acyl-carrier protein] → H2O + Trans-3-cis-9-palmitoleoyl-[acyl-carrier protein] in the cytosol. 3-hydroxyacyl-[acyl-carrier-protein] dehydratase (n-C16:1) (EC 4.2.1.61), encoded by WP_073077379.1.
- H+ + NADH + Trans-3-cis-9-palmitoleoyl-[acyl-carrier protein] → Cis-hexadec-9-enoyl-[acyl-carrier protein] (n-C16:1) + NAD+ in the cytosol. Enoyl-[acyl-carrier-protein] reductase (NADH) (n-C16:1) (EC 1.3.1.9), encoded by WP_073077369.1.
- H+ + Cis-hexadec-9-enoyl-[acyl-carrier protein] (n-C16:1) + Malonyl-[acyl-carrier protein] → 3-oxo-cis-vacc-11-enoyl-[acyl-carrier protein] + Acyl carrier protein + CO2 in the cytosol. 3-oxoacyl-[acyl-carrier-protein] synthase (n-C18:1) (EC 2.3.1.179), encoded by WP_073077365.1 or WP_073077375.1.
- 3-oxo-cis-vacc-11-enoyl-[acyl-carrier protein] + H+ + NADPH → (R)-3-hydroxy-cis-vacc-11-enoyl-[acyl-carrier protein] + NADP+ in the cytosol. 3-oxoacyl-[acyl-carrier-protein] reductase (n-C18:1) (EC 1.1.1.100), encoded by WP_073077373.1 or WP_073079113.1 or WP_073079443.1 or WP_073079865.1 or WP_084726436.1 or WP_084726510.1.
- (R)-3-hydroxy-cis-vacc-11-enoyl-[acyl-carrier protein] → H2O + Trans-3-cis-11-vacceoyl-[acyl-carrier protein] in the cytosol. 3-hydroxyacyl-[acyl-carrier-protein] dehydratase (n-C18:1) (EC 4.2.1.61), encoded by WP_073077379.1.
- H+ + NADH + Trans-3-cis-11-vacceoyl-[acyl-carrier protein] → NAD+ + Cis-octadec-11-enoyl-[acyl-carrier protein] (n-C18:1) in the cytosol. Enoyl-[acyl-carrier-protein] reductase (NADH) (n-C18:1) (EC 1.3.1.9), encoded by WP_073077369.1.
- Acyl carrier protein + ATP + Hexadecanoate (n-C16:0) → AMP + Palmitoyl-ACP (n-C16:0ACP) + Diphosphate in the cytosol. Acyl-[acyl-carrier-protein] synthetase  (n-C16:0) (EC 6.2.1.20), no gene assigned.
- Acyl carrier protein + ATP + Hexadecenoate (n-C16:1) → AMP + Cis-hexadec-9-enoyl-[acyl-carrier protein] (n-C16:1) + Diphosphate in the cytosol. Acyl-[acyl-carrier-protein] synthetase  (n-C16:1), no gene assigned.
- Acyl carrier protein + ATP + Octadecenoate (n-C18:1) → AMP + Cis-octadec-11-enoyl-[acyl-carrier protein] (n-C18:1) + Diphosphate in the cytosol. Acyl-[acyl-carrier-protein] synthetase  (n-C18:1), no gene assigned.
- Acyl carrier protein + ATP + Octadecanoate (n-C18:0) → AMP + Octadecanoyl-ACP (n-C18:0ACP) + Diphosphate in the cytosol. Acyl-[acyl-carrier-protein] synthetase  (n-C18:0) (EC 6.2.1.20), no gene assigned.
- Acyl carrier protein + ATP + Decanoate (n-C10:0) → AMP + Decanoyl-ACP (n-C10:0ACP) + Diphosphate in the cytosol. Acyl-[acyl-carrier-protein] synthetase  (n-C10:0) (EC 6.2.1.20), no gene assigned.
- Trans-Dec-2-enoyl-[acyl-carrier protein] ⇌ Cis-dec-3-enoyl-[acyl-carrier protein] (n-C10:1) in the cytosol. Trans-2-decenoyl-ACP isomerase, no gene assigned.
- Cis-dec-3-enoyl-[acyl-carrier protein] (n-C10:1) + H+ + Malonyl-[acyl-carrier protein] → 3-oxo-cis-dodec-5-enoyl-[acyl-carrier protein] + Acyl carrier protein + CO2 in the cytosol. 3-oxoacyl-[acyl-carrier-protein] synthase (n-C12:1) (EC 2.3.1.41), encoded by WP_073077365.1 or WP_073077375.1.
- 3-oxo-cis-dodec-5-enoyl-[acyl-carrier protein] + H+ + NADPH → (R)-3-hydroxy-cis-dodec-5-enoyl-[acyl-carrier protein] + NADP+ in the cytosol. 3-oxoacyl-[acyl-carrier-protein] reductase (n-C12:1) (EC 1.1.1.100), encoded by WP_073077373.1 or WP_073079113.1 or WP_073079443.1 or WP_073079865.1 or WP_084726436.1 or WP_084726510.1.
- (R)-3-hydroxy-cis-dodec-5-enoyl-[acyl-carrier protein] → H2O + Trans-3-cis-5-dodecenoyl-[acyl-carrier protein] in the cytosol. 3-hydroxyacyl-[acyl-carrier-protein] dehydratase (n-C12:1) (EC 4.2.1.61), encoded by WP_073077379.1.
- H+ + NADH + Trans-3-cis-5-dodecenoyl-[acyl-carrier protein] → Cis-dodec-5-enoyl-[acyl-carrier protein] (n-C12:1) + NAD+ in the cytosol. Enoyl-[acyl-carrier-protein] reductase (NADH) (n-C12:1) (EC 1.3.1.9), encoded by WP_073077369.1.
- Cis-dodec-5-enoyl-[acyl-carrier protein] (n-C12:1) + H+ + Malonyl-[acyl-carrier protein] → 3-oxo-cis-myristol-7-eoyl-[acyl-carrier protein] + Acyl carrier protein + CO2 in the cytosol. 3-oxoacyl-[acyl-carrier-protein] synthase (n-C14:1) (EC 2.3.1.41), encoded by WP_073077365.1 or WP_073077375.1.
- 3-oxo-cis-myristol-7-eoyl-[acyl-carrier protein] + H+ + NADPH → (R)-3-hydroxy-cis-myristol-7-eoyl-[acyl-carrier protein] + NADP+ in the cytosol. 3-oxoacyl-[acyl-carrier-protein] reductase (n-C14:1) (EC 1.1.1.100), encoded by WP_073077373.1 or WP_073079113.1 or WP_073079443.1 or WP_073079865.1 or WP_084726436.1 or WP_084726510.1.
- (R)-3-hydroxy-cis-myristol-7-eoyl-[acyl-carrier protein] → H2O + Trans-3-cis-7-myristoleoyl-[acyl-carrier protein] in the cytosol. 3-hydroxyacyl-[acyl-carrier-protein] dehydratase (n-C14:1) (EC 4.2.1.61), encoded by WP_073077379.1.
- H+ + NADH + Trans-3-cis-7-myristoleoyl-[acyl-carrier protein] → NAD+ + Cis-tetradec-7-enoyl-[acyl-carrier protein] (n-C14:1) in the cytosol. Enoyl-[acyl-carrier-protein] reductase (NADH) (n-C14:1) (EC 1.3.1.9), encoded by WP_073077369.1.
- 2 D-Alanine + ATP ⇌ ADP + D-Alanyl-D-alanine + H+ + Phosphate in the cytosol. D-alanine-D-alanine ligase (reversible) (EC 6.3.2.4), encoded by WP_073082185.1 or WP_073082604.1.
- D-Alanyl-D-alanine + ATP + UDP-N-acetylmuramoyl-L-alanyl-D-gamma-glutamyl-meso-2,6-diaminopimelate → ADP + H+ + Phosphate + UDP-N-acetylmuramoyl-L-alanyl-D-glutamyl-meso-2,6-diaminopimeloyl-D-alanyl-D-alanine in the cytosol. UDP-N-acetylmuramoyl-L-alanyl-D-glutamyl-meso-2,6-diaminopimeloyl-D-alanyl-D-alanine synthetase (EC 6.3.2.10), encoded by WP_084726588.1.
- Undecaprenyl phosphate + UDP-N-acetylmuramoyl-L-alanyl-D-glutamyl-meso-2,6-diaminopimeloyl-D-alanyl-D-alanine → Undecaprenyl-diphospho-N-acetylmuramoyl-L-alanyl-D-glutamyl-meso-2,6-diaminopimeloyl-D-alanyl-D-alanine + UMP in the cytosol. Phospho-N-acetylmuramoyl-pentapeptide-transferase (meso-2,6-diaminopimelate) (EC 2.7.8.13), encoded by WP_073077637.1.
- UDP-N-acetyl-D-glucosamine + Undecaprenyl-diphospho-N-acetylmuramoyl-L-alanyl-D-glutamyl-meso-2,6-diaminopimeloyl-D-alanyl-D-alanine → H+ + Undecaprenyl-diphospho-N-acetylmuramoyl-(N-acetylglucosamine)-L-ala-D-glu-meso-2,6-diaminopimeloyl-D-ala-D-ala + UDP in the cytosol. UDP-N-acetylglucosamine-N-acetylmuramyl-(pentapeptide)pyrophosphoryl-undecaprenol N-acetylglucosamine transferase (EC 2.4.1.227), encoded by WP_073076918.1 or WP_073077284.1.
- ATP [cytosol] + CoA [cytosol] + Decanoate (n-C10:0) [periplasm] + H+ [periplasm] → AMP [cytosol] + Decanoyl-CoA (n-C10:0CoA) [cytosol] + H+ [cytosol] + Diphosphate [cytosol]. Fatty-acid-CoA ligase (decanoate transport via vectoral Co-A coupling), encoded by WP_073075787.1 or WP_073081367.1.
- Decanoyl-CoA (n-C10:0CoA) + H2O → CoA + Decanoate (n-C10:0) + H+ in the cytosol. Fatty-acid-CoA thioesterase (decanoate) (EC 3.1.2.2), no gene assigned.
- ATP [cytosol] + CoA [cytosol] + Dodecanoate (n-C12:0) [periplasm] + H+ [periplasm] → AMP [cytosol] + Dodecanoyl-CoA (n-C12:0CoA) [cytosol] + H+ [cytosol] + Diphosphate [cytosol]. Fatty-acid-CoA ligase (dodecanoate transport via vectoral Co-A coupling), encoded by WP_073075787.1 or WP_073081367.1.
- ATP [cytosol] + CoA [cytosol] + H+ [periplasm] + Tetradecanoate (n-C14:0) [periplasm] → AMP [cytosol] + H+ [cytosol] + Diphosphate [cytosol] + Tetradecanoyl-CoA (n-C14:0CoA) [cytosol]. Fatty-acid-CoA ligase (tetradecanoate transport via vectoral Co-A coupling), encoded by WP_073075787.1 or WP_073081367.1.
- H2O + Tetradecanoyl-CoA (n-C14:0CoA) → CoA + H+ + Tetradecanoate (n-C14:0) in the cytosol. Fatty-acid-CoA thioesterase (tetradecanoate) (EC 3.1.2.2), no gene assigned.
- ATP [cytosol] + CoA [cytosol] + H+ [periplasm] + Tetradecenoate (n-C14:1) [periplasm] → AMP [cytosol] + H+ [cytosol] + Diphosphate [cytosol] + Tetradecenoyl-CoA (n-C14:1CoA) [cytosol]. Fatty-acid-CoA ligase (tetradecenoate transport via vectoral Co-A coupling), encoded by WP_073075787.1 or WP_073081367.1.
- H2O + Tetradecenoyl-CoA (n-C14:1CoA) → CoA + H+ + Tetradecenoate (n-C14:1) in the cytosol. Fatty-acid-CoA thioesterase (tetradecenoate), no gene assigned.
- ATP [cytosol] + CoA [cytosol] + H+ [periplasm] + Hexadecanoate (n-C16:0) [periplasm] → AMP [cytosol] + H+ [cytosol] + Palmitoyl-CoA (n-C16:0CoA) [cytosol] + Diphosphate [cytosol]. Fatty-acid-CoA ligase (hexadecanoate transport via vectoral Co-A coupling), encoded by WP_073075787.1 or WP_073081367.1.
- H2O + Palmitoyl-CoA (n-C16:0CoA) → CoA + H+ + Hexadecanoate (n-C16:0) in the cytosol. Fatty-acid-CoA thioesterase (hexadecanoate) (EC 3.1.2.22), no gene assigned.
- ATP [cytosol] + CoA [cytosol] + H+ [periplasm] + Hexadecenoate (n-C16:1) [periplasm] → AMP [cytosol] + H+ [cytosol] + Hexadecenoyl-CoA (n-C16:1CoA) [cytosol] + Diphosphate [cytosol]. Fatty-acid-CoA ligase (hexadecenoate transport via vectoral Co-A coupling), encoded by WP_073075787.1 or WP_073081367.1.
- H2O + Hexadecenoyl-CoA (n-C16:1CoA) → CoA + H+ + Hexadecenoate (n-C16:1) in the cytosol. Fatty-acid-CoA thioesterase (hexadecenoate), no gene assigned.
- ATP [cytosol] + CoA [cytosol] + H+ [periplasm] + Octadecanoate (n-C18:0) [periplasm] → AMP [cytosol] + H+ [cytosol] + Diphosphate [cytosol] + Stearoyl-CoA (n-C18:0CoA) [cytosol]. Fatty-acid-CoA ligase (octadecanoate transport via vectoral Co-A coupling), encoded by WP_073075787.1 or WP_073081367.1.
- ATP [cytosol] + CoA [cytosol] + H+ [periplasm] + Octadecenoate (n-C18:1) [periplasm] → AMP [cytosol] + H+ [cytosol] + Octadecenoyl-CoA (n-C18:1CoA) [cytosol] + Diphosphate [cytosol]. Fatty-acid-CoA ligase (octadecenoate transport via vectoral Co-A coupling), encoded by WP_073075787.1 or WP_073081367.1.
- H2O + Octadecenoyl-CoA (n-C18:1CoA) → CoA + H+ + Octadecenoate (n-C18:1) in the cytosol. Fatty-acid-CoA thioesterase (octadecenoate), no gene assigned.
- ATP [cytosol] + CoA [cytosol] + H+ [periplasm] + Hexanoate (n-C6:0) [periplasm] → AMP [cytosol] + H+ [cytosol] + Hexanoyl-CoA (n-C6:0CoA) [cytosol] + Diphosphate [cytosol]. Fatty-acid-CoA ligase (hexanoate transport via vectoral Co-A coupling), encoded by WP_073075787.1 or WP_073081367.1.
- H2O + Hexanoyl-CoA (n-C6:0CoA) → CoA + H+ + Hexanoate (n-C6:0) in the cytosol. Fatty-acid-CoA thioesterase (hexanoate), no gene assigned.
- ATP [cytosol] + CoA [cytosol] + H+ [periplasm] + Octanoate (n-C8:0) [periplasm] → AMP [cytosol] + H+ [cytosol] + Octanoyl-CoA (n-C8:0CoA) [cytosol] + Diphosphate [cytosol]. Fatty-acid-CoA ligase (octanoate transport via vectoral Co-A coupling), encoded by WP_073075787.1 or WP_073081367.1.
- H2O + Octanoyl-CoA (n-C8:0CoA) → CoA + H+ + Octanoate (n-C8:0) in the cytosol. Fatty-acid-CoA thioesterase (octanoate), no gene assigned.
- Acetyl-CoA + D-Glucosamine 1-phosphate → N-Acetyl-D-glucosamine 1-phosphate + CoA + H+ in the cytosol. Glucosamine-1-phosphate N-acetyltransferase (EC 2.3.1.157), encoded by WP_073081402.1 or WP_073081583.1 or WP_073083016.1.
- N-Acetyl-D-glucosamine 1-phosphate + H+ + UTP → Diphosphate + UDP-N-acetyl-D-glucosamine in the cytosol. UDP-N-acetylglucosamine diphosphorylase (EC 2.7.7.23), encoded by WP_073081402.1 or WP_073081583.1 or WP_073083016.1.
- Phosphoenolpyruvate + UDP-N-acetyl-D-glucosamine → Phosphate + UDP-N-acetyl-3-O-(1-carboxyvinyl)-D-glucosamine in the cytosol. UDP-N-acetylglucosamine 1-carboxyvinyltransferase (EC 2.5.1.7), encoded by WP_073076128.1 or WP_073077285.1.
- H+ + NADPH + UDP-N-acetyl-3-O-(1-carboxyvinyl)-D-glucosamine → NADP+ + UDP-N-acetylmuramate in the cytosol. UDP-N-acetylenolpyruvoylglucosamine reductase (EC 1.3.1.98), encoded by WP_084726334.1.
- L-Alanine + ATP + UDP-N-acetylmuramate → ADP + H+ + Phosphate + UDP-N-acetylmuramoyl-L-alanine in the cytosol. UDP-N-acetylmuramoyl-L-alanine synthetase (EC 6.3.2.8), encoded by WP_073076144.1.
- ATP + D-Glutamate + UDP-N-acetylmuramoyl-L-alanine → ADP + H+ + Phosphate + UDP-N-acetylmuramoyl-L-alanyl-D-glutamate in the cytosol. UDP-N-acetylmuramoyl-L-alanyl-D-glutamate synthetase (EC 6.3.2.9), encoded by WP_073076036.1.
- Meso-2,6-Diaminoheptanedioate + ATP + UDP-N-acetylmuramoyl-L-alanyl-D-glutamate → ADP + H+ + Phosphate + UDP-N-acetylmuramoyl-L-alanyl-D-gamma-glutamyl-meso-2,6-diaminopimelate in the cytosol. UDP-N-acetylmuramoyl-L-alanyl-D-glutamyl-meso-2,6-diaminopimelate synthetase (EC 6.3.2.13), encoded by WP_073077283.1 or WP_073081483.1.
- CTP + D-Glucose 1-phosphate + H+ ⇌ Diphosphate + CDP-glucose in the cytosol. Alpha-D-glucose cytidylyltransferase (EC 2.7.7.33), no gene assigned.
- CDP-glucose → H2O + CDP-4-dehydro-6-deoxy-D-glucose in the cytosol. CDP glucose 4 6 dehydratase (EC 4.2.1.45), no gene assigned.
- H+ + NADH + CDP-4-dehydro-6-deoxy-D-glucose → H2O + NAD+ + CDP-4-dehydro-3-6-dideoxy-D-glucose in the cytosol. CDP 4 dehydro 6 deoxyglucose reductase, no gene assigned.
- H+ + NADH + CDP-4-dehydro-3-6-dideoxy-D-glucose → NAD+ + CDP-abequose in the cytosol. CDP abequose synthase, no gene assigned.
- DTTP + D-Glucose 1-phosphate + H+ → DTDPglucose + Diphosphate in the cytosol. Glucose-1-phosphate thymidylyltransferase (EC 2.7.7.24), encoded by WP_084726170.1.
- DTDPglucose → DTDP-4-dehydro-6-deoxy-D-glucose + H2O in the cytosol. DTDPglucose 4,6-dehydratase (EC 4.2.1.46), encoded by WP_073075962.1.
- DTDP-4-dehydro-6-deoxy-D-glucose → DTDP-4-dehydro-6-deoxy-L-mannose in the cytosol. DTDP-4-dehydrorhamnose 3,5-epimerase (EC 5.1.3.13), no gene assigned.
- DTDP-4-dehydro-6-deoxy-L-mannose + H+ + NADPH → DTDP-L-rhamnose + NADP+ in the cytosol. DTDP-4-dehydrorhamnose reductase (EC 1.1.1.133), no gene assigned.
- D-Glucose 1-phosphate + H+ + UTP → Diphosphate + UDPglucose in the cytosol. UTP-glucose-1-phosphate uridylyltransferase (irreversible) (EC 2.7.7.9), encoded by WP_073079476.1.
- H2O + 2 NAD+ + UDPglucose → 3 H+ + 2 NADH + UDP-D-glucuronate in the cytosol. UDPglucose 6-dehydrogenase (EC 1.1.1.22), encoded by WP_073081538.1.
- GDP-D-mannose + H2O → GDP + H+ + D-Mannose in the cytosol. GDP-mannose mannosyl hydrolase, no gene assigned.
- D-Fructose 6-phosphate + L-Glutamine → D-Glucosamine 6-phosphate + L-Glutamate in the cytosol. Glutamine-fructose-6-phosphate transaminase (EC 2.6.1.16), encoded by WP_073079445.1.
- D-Glucosamine 1-phosphate ⇌ D-Glucosamine 6-phosphate in the cytosol. Phosphoglucosamine mutase (EC 5.4.2.10), encoded by WP_073076046.1.
- D-Glutamate ⇌ L-Glutamate in the cytosol. Glutamate racemase (EC 5.1.1.3), encoded by WP_073082987.1.
- H2O + Two linked disacharide pentapeptide and tripeptide murein units (uncrosslinked, middle of chain) → D-Alanine + Two linked disacharide tetrapeptide and tripeptide murein units (uncrosslinked, middle of chain) in the extracellular space. Murein D,D-carboxypeptidase (murein5p3p) (periplasm) (EC 3.4.16.4), encoded by WP_084726463.1 or WP_084726523.1.
- 2 Undecaprenyl-diphospho-N-acetylmuramoyl-(N-acetylglucosamine)-L-ala-D-glu-meso-2,6-diaminopimeloyl-D-ala-D-ala → 2 H+ + Two linked disacharide pentapeptide murein units (uncrosslinked, middle of chain) + 2 Undecaprenyl diphosphate in the extracellular space. Murein polymerizing transglycosylase, encoded by WP_073078769.1.
- Two linked disacharide pentapeptide murein units (uncrosslinked, middle of chain) → D-Alanine + Two disacharide linked murein units, pentapeptide crosslinked tetrapeptide (A2pm->D-ala) (middle of chain) in the extracellular space. Murein crosslinking transpeptidase 1A:(A2pm->D-ala) (periplasm), encoded by WP_073078769.1.
- H2O + Two disacharide linked murein units, pentapeptide crosslinked tetrapeptide (A2pm->D-ala) (middle of chain) → D-Alanine + Two disacharide linked murein units, tetrapeptide corsslinked tetrapeptide (A2pm->D-ala) (middle of chain) in the extracellular space. Murein D,D-carboxypeptidase (murein5px4p) (periplasm) (EC 3.4.16.4), encoded by WP_084726463.1 or WP_084726523.1.
- Two linked disacharide pentapeptide murein units (uncrosslinked, middle of chain) → D-Alanyl-D-alanine + Two disacharide linked murein units, pentapeptide corsslinked tripeptide (A2pm->A2pm) (middle of chain) in the extracellular space. Murein crosslinking transpeptidase 1B:(A2pm->A2pm) (periplasm), encoded by WP_073078769.1.
- H2O + Two linked disacharide pentapeptide murein units (uncrosslinked, middle of chain) → D-Alanine + Two linked disacharide pentapeptide and tetrapeptide murein units (uncrosslinked, middle of chain) in the extracellular space. Murein D,D-carboxypeptidase (murein5p5p) (periplasm) (EC 3.4.16.4), encoded by WP_084726463.1 or WP_084726523.1.
- H2O + Two linked disacharide pentapeptide and tetrapeptide murein units (uncrosslinked, middle of chain) → D-Alanine + Two linked disacharide tetrapeptide murein units (uncrosslinked, middle of chain) in the extracellular space. Murein D,D-carboxypeptidase (murein5p4p) (periplasm) (EC 3.4.16.4), encoded by WP_084726463.1 or WP_084726523.1.
- Two linked disacharide pentapeptide murein units (uncrosslinked, middle of chain) + Undecaprenyl-diphospho-N-acetylmuramoyl-(N-acetylglucosamine)-L-ala-D-glu-meso-2,6-diaminopimeloyl-D-ala-D-ala → H+ + Three linked disacharide pentapeptide murein units (uncrosslinked, middle of chain) + Undecaprenyl diphosphate in the extracellular space. Murein polymerizing transglycosylase 2 (three linked units), encoded by WP_073078769.1.
- Three linked disacharide pentapeptide murein units (uncrosslinked, middle of chain) → 2 D-Alanine + Three disacharide linked murein units (pentapeptide crosslinked tetrapeptide (A2pm->D-ala) tetrapeptide corsslinked tetrapeptide (A2pm->D-ala)) (middle of chain) in the extracellular space. Murein crosslinking transpeptidase 1A:(A2pm->D-ala) (periplasm), encoded by WP_073078769.1.
- H2O + Three disacharide linked murein units (pentapeptide crosslinked tetrapeptide (A2pm->D-ala) tetrapeptide corsslinked tetrapeptide (A2pm->D-ala)) (middle of chain) → D-Alanine + Three disacharide linked murein units (tetrapeptide crosslinked tetrapeptide (A2pm->D-ala) & tetrapeptide corsslinked tetrapeptide (A2pm->D-ala)) (middle of chain) in the extracellular space. Murein D,D-carboxypeptidase (murein5px4px4p) (periplasm) (EC 3.4.16.4), encoded by WP_084726463.1 or WP_084726523.1.
- H2O + Undecaprenyl diphosphate → H+ + Phosphate + Undecaprenyl phosphate in the extracellular space. Undecaprenyl-diphosphatase (periplasm), encoded by WP_073076740.1 or WP_084726315.1.
- Acetyl-CoA + Undecaprenyl diphosphate galactose-rhamnose-mannose-abequose → CoA + Undecaprenyl diphosphate galactose-rhamnose-mannose-abequose-acetyl in the cytosol. O-antigen Acetyl-Transferase, no gene assigned.
- H2O + Undecaprenyl diphosphate → H+ + Phosphate + Undecaprenyl phosphate in the cytosol. Undecaprenyl-diphosphatase, encoded by WP_073076740.1 or WP_084726315.1.